Glycine, serine and threonine metabolism in Xanthomonas campestris pv. raphani 756C
Subsystem of Path2Models BMID000000142645, a genome-scale metabolic model of Xanthomonas campestris pv. raphani 756C. It holds 32 reactions and 36 genes.
The model assigns no subsystems; reactions are grouped by the KEGG pathway of their KEGG reaction, so a group may be only a fragment of its pathway. Arrows are two-way because the pipeline did not curate directions.

reaction | equation | compartment | EC | gene rule | PMID
L-serine hydro-lyase (adding homocysteine; L-cystathionine-forming) | H2O + L-cystathionine dizwitterion <=> homocysteine zwitterion + L-serine | intracellular | 4.2.1.22 | XCR_0750 | -
Trimethylaminoacetate:L-homosysteine S-methyltransferase | homocysteine zwitterion + betaine <=> N,N-dimethylglycine zwitterion + L-methionine zwitterion | intracellular | 2.1.1.5 | XCR_1610 or XCR_1779 or XCR_1780 or XCR_4190 | -
5,10-Methylenetetrahydrofolate:glycine hydroxymethyltransferase | (6R)-5,10-methylenetetrahydrofolate + H2O + glycine <=> L-serine + (6S)-5,6,7,8-tetrahydrofolate | intracellular | 2.1.2.1 | XCR_0854 or XCR_3256 | -
L-serine ammonia-lyase | NH4(+) + pyruvate <=> L-serine | intracellular | 4.2.1.13, 4.3.1.15, 4.3.1.17, 4.3.1.19 | XCR_3230 or XCR_3658 or XCR_4135 | -
CDP-diacylglycerol:L-serine 3-phosphatidyltransferase | H(+) + CMP + 3-sn-phosphatidyl-L-serine <=> a CDP-diacylglycerol + L-serine | intracellular | 2.7.8.8 | XCR_0789 or XCR_2430 | -
L-serine hydro-lyase [adding 1-C-(indol-3-yl)glycerol 3-phosphate; L-tryptophan and glyceraldehyde-3-phosphate-forming] | H2O + D-glyceraldehyde 3-phosphate + L-tryptophan zwitterion <=> L-serine + (1S,2R)-1-C-(indol-3-yl)glycerol 3-phosphate(2-) | intracellular | 4.2.1.20 | XCR_2873 or XCR_2875 | -
L-serine hydro-lyase (adding hydrogen sulfide, L-cysteine-forming) | H2O + L-cysteine zwitterion <=> H(+) + L-serine + hydrogen sulfide | intracellular | 4.2.1.22, 4.4.1.1 | XCR_0750 | -
L-Serine:glyoxylate aminotransferase | L-serine + glyoxylate <=> glycine + 3-hydroxypyruvate | intracellular | 2.6.1.45 | XCR_0854 | -
L-Allothreonine acetaldehyde-lyase | glycine + acetaldehyde <=> L-allothreonine zwitterion | intracellular | 4.1.2.48, 4.1.2.49, 4.1.2.5 | XCR_4047 | -
L-threonine acetaldehyde-lyase (glycine-forming) | glycine + acetaldehyde <=> L-threonine zwitterion | intracellular | 4.1.2.48, 4.1.2.5 | XCR_4047 | -
L-threonine ammonia-lyase (2-oxobutanoate-forming) | NH4(+) + 2-oxobutanoate <=> L-threonine zwitterion | intracellular | 4.3.1.19 | XCR_3658 or XCR_4135 | -
O-phospho-L-homoserine phosphate-lyase (adding water;L-threonine-forming) | O-phosphonato-L-homoserine(2-) + H2O <=> L-threonine zwitterion + phosphate | intracellular | 4.2.3.1, 4.2.99.2 | XCR_2054 | -
L-threonine:NAD+ oxidoreductase | 2 H(+) + NADH(2-) + L-2-amino-3-oxobutanoate <=> L-threonine zwitterion + NAD(+) | intracellular | 1.1.1.103 | XCR_1139 | -
p-cumic alcohol:NAD+ oxidoreductase | H2O + betaine aldehyde + NAD(+) <=> 2 H(+) + NADH(2-) + betaine | intracellular | 1.2.1.3, 1.2.1.8 | XCR_3741 | -
p-Cumic alcohol:NADP+ oxidoreductase | H2O + betaine aldehyde + NADP(+) <=> 2 H(+) + betaine + NADPH | intracellular | 1.2.1.8 | XCR_3741 | -
3-Phospho-D-glycerate:NAD+ 2-oxidoreductase | H(+) + NADH(2-) + 3-phospho-hydroxypyruvate <=> 3-phospho-D-glycerate + NAD(+) | intracellular | 1.1.1.95 | XCR_0024 or XCR_2077 | -
2-Phospho-D-glycerate 2,3-phosphomutase | 3-phospho-D-glycerate <=> 2-phospho-D-glycerate | intracellular | 5.4.2.1, 5.4.2.4 | XCR_0918 or XCR_1143 or XCR_3071 | -
ATP:(R)-glycerate 3-phosphotransferase | H(+) + 3-phospho-D-glycerate + ADP <=> D-glycerate + ATP | intracellular | 2.7.1.31 | XCR_4576 | -
L-Homoserine:NAD+ oxidoreductase | H(+) + NADH(2-) + L-aspartate 4-semialdehyde <=> L-homoserine zwitterion + NAD(+) | intracellular | 1.1.1.3 | XCR_2051 or XCR_3232 | -
ATP:L-homoserine O-phosphotransferase | H(+) + O-phosphonato-L-homoserine(2-) + ADP <=> ATP + L-homoserine zwitterion | intracellular | 2.7.1.39 | XCR_2052 | -
L-homoserine:NADP+ oxidoreductase | H(+) + L-aspartate 4-semialdehyde + NADPH <=> L-homoserine zwitterion + NADP(+) | intracellular | 1.1.1.3 | XCR_2051 or XCR_3232 | -
L-Aspartate-4-semialdehyde:NADP+ oxidoreductase (phosphorylating) | H(+) + 4-phosphonato-L-aspartic acid(2-) + NADPH <=> L-aspartate 4-semialdehyde + NADP(+) + phosphate | intracellular | 1.2.1.11 | XCR_2883 | -
R08558 | H(+) + betaine aldehyde + NADPH <=> NADP(+) + choline | intracellular | 1.1.1.-, 1.1.1.1 | XCR_3742 | -
choline:acceptor 1-oxidoreductase | choline + an oxidized electron acceptor <=> AH2 + betaine aldehyde | intracellular | 1.1.99.1 | XCR_3742 | -
R08557 | H(+) + NADH(2-) + betaine aldehyde <=> NAD(+) + choline | intracellular | 1.1.1.-, 1.1.1.1, 1.1.99.1 | XCR_3742 | -
dihydrolipoylprotein:NAD+ oxidoreductase | H(+) + NADH(2-) + lipoylprotein <=> dihydrolipoylprotein + NAD(+) | intracellular | 1.8.1.4 | XCR_0696 or XCR_1749 | -
S-aminomethyldihydrolipoylprotein:(6S)-tetrahydrofolate aminomethyltransferase (ammonia-forming) | NH4(+) + dihydrolipoylprotein + (6R)-5,10-methylenetetrahydrofolate <=> (6S)-5,6,7,8-tetrahydrofolate + S(8)-aminomethyldihydrolipoylprotein | intracellular | 2.1.2.10 | XCR_3256 or XCR_0854 | -
glycine:lipoylprotein oxidoreductase (decarboxylating and acceptor-aminomethylating) | CO(2) + S(8)-aminomethyldihydrolipoylprotein <=> glycine + lipoylprotein | intracellular | 1.4.4.2 | XCR_1334 | -
Acetyl-CoA:glycine C-acetyltransferase | H(+) + CoA + L-2-amino-3-oxobutanoate <=> acetyl-CoA(4-) + glycine | intracellular | 2.3.1.29, 2.3.1.37 | XCR_1132 | -
ATP:L-aspartate 4-phosphotransferase | ATP + L-aspartate(1-) <=> 4-phosphonato-L-aspartic acid(2-) + ADP | intracellular | 2.7.2.4 | XCR_2051 or XCR_3106 | -
3-Phosphoserine:2-oxoglutarate aminotransferase | 2-oxoglutarate + O-phospho-L-serine <=> 3-phospho-hydroxypyruvate + L-glutamate | intracellular | 2.6.1.52 | XCR_1868 | -
aminoacetone:oxygen oxidoreductase(deaminating) | NH4(+) + hydrogen peroxide + methylglyoxal <=> ammonioacetone + H2O + dioxygen | intracellular | 1.4.3.21, 1.4.3.4 | XCR_3620 | -